# Oxidative phosphorylation - Salmonella enterica subsp. enterica serovar Enteritidis P125109
KEGG pathway set00190
Organism: Salmonella enterica subsp. enterica serovar Enteritidis P125109 (Prokaryotes > Bacteria > Enterobacteria > Salmonella)
Derived from the reference map by orthology, which does not show that the pathway is active here.
Class: Metabolism > Energy metabolism

Reactions
- Succinate + Quinone => Fumarate + Hydroquinone. Quinone + Succinate <=> Hydroquinone + Fumarate (R02164, EC 1.3.5.1). Catalysed by succinate dehydrogenase flavoprotein subunit: sdhA (SEN0684); succinate dehydrogenase iron-sulfur subunit: sdhB (SEN0685); succinate dehydrogenase cytochrome b subunit: sdhC (SEN0682); succinate dehydrogenase membrane anchor subunit: sdhD (SEN0683); succinate dehydrogenase flavoprotein subunit: frdA (SEN4113); succinate dehydrogenase iron-sulfur subunit: frdB (SEN4112); succinate dehydrogenase subunit C: frdC (SEN4111); succinate dehydrogenase subunit D: frdD (SEN4110).
- Ubiquinone + NADH + H+ => Ubiquinol + NAD+. Ubiquinone + NADH + H+ + 4 H+ <=> Ubiquinol + NAD+ + 4 H+ (R11945, EC 7.1.1.2). Catalysed by NADH-quinone oxidoreductase subunit A: nuoA (SEN2310); NADH-quinone oxidoreductase subunit B: nuoB (SEN2309); NADH-quinone oxidoreductase subunit E: nuoE (SEN2307); NADH-quinone oxidoreductase subunit F: nuoF (SEN2306); NADH-quinone oxidoreductase subunit G: nuoG (SEN2305); NADH-quinone oxidoreductase subunit H: nuoH (SEN2304); NADH-quinone oxidoreductase subunit I: nuoI (SEN2303); NADH-quinone oxidoreductase subunit J: nuoJ (SEN2302); NADH-quinone oxidoreductase subunit K: nuoK (SEN2301); NADH-quinone oxidoreductase subunit L: nuoL (SEN2300); NADH-quinone oxidoreductase subunit M: nuoM (SEN2299); NADH-quinone oxidoreductase subunit N: nuoN (SEN2298); NADH-quinone oxidoreductase subunit C/D: nuoC (SEN2308).

Other genes on the map
- ndh (SEN1838): NADH dehydrogenase [K03885; EC 1.6.5.9]
- cyoE (SEN0421): cytochrome o ubiquinol oxidase C subunit [K02257; EC 2.5.1.141]
- cyoD (SEN0422): cytochrome o ubiquinol oxidase C subunit [K02300]
- cyoC (SEN0423): cytochrome o ubiquinol oxidase subunit III [K02299]
- cyoB (SEN0424): cytochrome o ubiquinol oxidase subunit I [K02298; EC 7.1.1.3]
- cyoA (SEN0425): cytochrome o ubiquinol oxidase subunit II [K02297; EC 7.1.1.3]
- cydA (SEN0690): cytochrome d ubiquinol oxidase subunit I [K00425; EC 7.1.1.7]
- SEN1245: cytochrome bd-II oxidase subunit I [K00425; EC 7.1.1.7]
- SEN0343: probable terminal oxidase subunit I [K00425; EC 7.1.1.7]
- SEN1244: probable cytochrome oxidase subunit II [K00426; EC 7.1.1.7]
- SEN0344: probable terminal oxidase subunit II [K00426; EC 7.1.1.7]
- cydB (SEN0691): cytochrome d ubiquinol oxidase subunit II [K00426; EC 7.1.1.7]
- ybgT (SEN0692): putative membrane protein [K00424; EC 7.1.1.7]
- atpA (SEN3681): ATP synthase alpha subunit [K02111; EC 7.1.2.2, 7.2.2.1]
- atpD (SEN3679): ATP synthase beta subunit [K02112; EC 7.1.2.2, 7.2.2.1]
- atpG (SEN3680): ATP synthase gamma subunit [K02115]
- atpH (SEN3682): ATP synthase delta subunit [K02113]
- atpC (SEN3678): ATP synthase epsilon subunit [K02114]
- atpB (SEN3685): ATP synthase A chain [K02108]
- atpF (SEN3683): ATP synthase subunit B [K02109]
- atpE (SEN3684): ATP synthase subunit C [K02110]
- ppa (SEN4183): inorganic pyrophosphatase [K01507; EC 3.6.1.1]
- ppk (SEN2482): Polyphosphate kinase [K00937; EC 2.7.4.1]

Modules complete in this genome
- Fumarate reductase, prokaryotes (M00150)
- Cytochrome bd ubiquinol oxidase (M00153)
- NADH:quinone oxidoreductase, prokaryotes (M00144)
- Succinate dehydrogenase, prokaryotes (M00149)
- Cytochrome o ubiquinol oxidase (M00417)
- F-type ATPase, prokaryotes and chloroplasts (M00157)
